Nucleotide salvage pathway in Escherichia coli TW14425
Subsystem of AGORA2 Escherichia coli TW14425, a genome-scale metabolic model of Escherichia coli TW14425, version 2.01. It holds 4 reactions and 4 genes.

1. Adenine Phosphoribosyltransferase (ADPT), EC 2.4.2.7, 2.4.2.8
   Adenine + 5-Phospho-alpha-D-ribose 1-diphosphate → AMP + Diphosphate  (cytosol)
   Genes: TW14425_RS0107955

2. Guanine Phosphoribosyltransferase (GUAPRT), EC 2.4.2.22, 2.4.2.7, 2.4.2.8
   Guanine + 5-Phospho-alpha-D-ribose 1-diphosphate → GMP + Diphosphate  (cytosol)
   Genes: TW14425_RS0124625 or TW14425_RS0123340

3. Hypoxanthine Phosphoribosyltransferase (Hypoxanthine) (HXPRT), EC 2.4.2.8
   Hypoxanthine + 5-Phospho-alpha-D-ribose 1-diphosphate → IMP + Diphosphate  (cytosol)
   Genes: TW14425_RS0124625

4. uracil phosphoribosyltransferase (UPPRT), EC 2.4.2.9
   5-Phospho-alpha-D-ribose 1-diphosphate + uracil → Diphosphate + UMP  (cytosol)
   Genes: unknown gene and TW14425_RS0105385

Genes: TW14425_RS0107955, TW14425_RS0124625, TW14425_RS0123340, TW14425_RS0105385